Ubiquinone and other terpenoid-quinone biosynthesis in Saccharomyces cerevisiae S288C
Subsystem of The Consensus Genome-Scale Metabolic Model of Yeast (hongzhonglu/digital_cell_course), a genome-scale metabolic model of Saccharomyces cerevisiae S288C. It holds 4 reactions and 2 genes.

1. 3-hexaprenyl-4,5-dihydroxybenzoate hydroxylase (r_0043)
   3-hexaprenyl-4-hydroxybenzoic acid + 0.5 oxygen -> 3-hexaprenyl-4,5-dihydroxybenzoic acid  (cytoplasm)
   Genes: YAH1 [YPL252C] or ARH1 [YDR376W]
   Evidence: PMID 15792955

2. 4-hydroxybenzoate formation (r_0070)
   4-hydroxybenzoyl-CoA + H2O -> 4-hydroxybenzoate + CoA + H+  (mitochondrion)
   Evidence: PMID 11583838

3. geranylgeranyltranstransferase (r_0461)
   geranylgeranyl diphosphate + isopentenyl diphosphate -> diphosphate + pentaprenyl diphosphate  (cytoplasm)
   Evidence: PMID 15792955

4. chorismate pyruvate lyase (r_1685)
   chorismate -> 4-hydroxybenzoate + pyruvate  (cytoplasm)